Cardiolipin Biosynthesis CL(22:5(7Z,10Z,13Z,16Z,19Z)/18:2(9Z,12Z)/16:0/22:5(7Z,10Z,13Z,16Z,19Z)) (SMP0705428)

Organism: Rattus norvegicus
Category: Metabolite Pathway / Metabolic

Summary
Cardiolipin (CL) is an important component of the inner mitochondrial membrane where it constitutes about 20% of the total lipid composition. It is essential for the optimal function of numerous enzymes that are involved in mitochondrial energy metabolism (Wikipedia). Cardiolipin biosynthesis occurs mainly in the mitochondria, but there also exists an alternative synthesis route for CDP-diacylglycerol that takes place in the endoplasmic reticulum. This second route may supplement this pathway. All membrane-localized enzymes are coloured dark green in the image. First, dihydroxyacetone phosphate (or glycerone phosphate) from glycolysis is used by the cytosolic enzyme glycerol-3-phosphate dehydrogenase [NAD(+)] to synthesize sn-glycerol 3-phosphate. Second, the mitochondrial outer membrane enzyme glycerol-3-phosphate acyltransferase esterifies an acyl-group to the sn-1 position of sn-glycerol 3-phosphate to form 1-acyl-sn-glycerol 3-phosphate (lysophosphatidic acid or LPA). Third, the enzyme 1-acyl-sn-glycerol-3-phosphate acyltransferase converts LPA into phosphatidic acid (PA or 1,2-diacyl-sn-glycerol 3-phosphate) by esterifying an acyl-group to the sn-2 position of the glycerol backbone. PA is then transferred to the inner mitochondrial membrane to continue cardiolipin synthesis. Fourth, magnesium-dependent phosphatidate cytidylyltransferase catalyzes the conversion of PA into CDP-diacylglycerol. Fifth, CDP-diacylglycerol--glycerol-3-phosphate 3-phosphatidyltransferase synthesizes phosphatidylglycerophosphate (PGP). Sixth, phosphatidylglycerophosphatase and protein-tyrosine phosphatase dephosphorylates PGP to form phosphatidylglycerol (PG). Last, cardiolipin synthase catalyzes the synthesis of cardiolipin by transferring a phosphatidyl group from a second CDP-diacylglycerol to PG. It requires a divalent metal cation cofactor.

References
PMID 15057822, PMID 22673903, PMID 15489334, PMID 15632090